One subsystem of Lactobacillus parafarraginis F0439 (Tjmoutinho/Lactobacillus), a genome-scale metabolic model of Lentilactobacillus parafarraginis F0439: 19 reactions and 34 genes.
The model file names no subsystems; reactions are grouped by the subsystem or pathway that their identifiers have in BiGG, VMH, KEGG or MetaCyc, so a group may be only a fragment of its pathway.

reaction | equation | compartment | EC | gene rule | PMID
ATP:L-aspartate 4-phosphotransferase | ATP + L-Aspartate <-> ADP + 4-Phospho-L-aspartate | cytosol | 2.7.2.4 | (797515_._3_._peg_._1179 or 797515_._3_._peg_._1279) or 797515_._3_._peg_._2733 | -
L-Aspartate-4-semialdehyde:NADP+ oxidoreductase (phosphorylating) | NADPH + H+ + 4-Phospho-L-aspartate -> NADP + Phosphate + L-Aspartate4-semialdehyde | cytosol | 1.2.1.11 | 797515_._3_._peg_._1287 or 797515_._3_._peg_._1287 | -
L-Homoserine:NAD+ oxidoreductase | NAD + L-Homoserine <-> NADH + H+ + L-Aspartate4-semialdehyde | cytosol | 1.1.1.3 | 797515_._3_._peg_._1180 or 797515_._3_._peg_._1180 | -
L-Homoserine:NADP+ oxidoreductase | NADP + L-Homoserine <-> NADPH + H+ + L-Aspartate4-semialdehyde | cytosol | 1.1.1.3 | 797515_._3_._peg_._1180 or 797515_._3_._peg_._1180 | -
ATP:(R)-glycerate 3-phosphotransferase | ATP + Glycerate <-> ADP + H+ + 3-Phosphoglycerate | cytosol | 2.7.1.31 | 797515_._3_._peg_._2146 or 797515_._3_._peg_._2265 | -
3-Phospho-D-glycerate:NAD+ 2-oxidoreductase | NAD + 3-Phosphoglycerate <-> NADH + H+ + 3-Phosphonooxypyruvate | cytosol | 1.1.1.95 | 797515_._3_._peg_._1203 or 797515_._3_._peg_._1412 or 797515_._3_._peg_._1825 or 797515_._3_._peg_._1976 or 797515_._3_._peg_._2647 or 797515_._3_._peg_._2790 or 797515_._3_._peg_._641 | -
3-Phosphoserine:2-oxoglutarate aminotransferase | 2-Oxoglutarate + phosphoserine <-> L-Glutamate + 3-Phosphonooxypyruvate | cytosol | 2.6.1.52 | 797515_._3_._peg_._1826 | -
D-Glycerate:NADP+ 2-oxidoreductase | NADP + Glycerate <-> NADPH + H+ + Hydroxypyruvate | cytosol | 1.1.1.79, 1.1.1.81 | 797515_._3_._peg_._518 or 797515_._3_._peg_._518 | -
D-Glycerate:NAD+ 2-oxidoreductase | NAD + Glycerate <-> NADH + H+ + Hydroxypyruvate | cytosol | 1.1.1.26, 1.1.1.29, 1.1.1.81 | 797515_._3_._peg_._518 or 797515_._3_._peg_._518 or 797515_._3_._peg_._518 | -
ATP:L-homoserine O-phosphotransferase | ATP + L-Homoserine <-> ADP + H+ + O-Phospho-L-homoserine | cytosol | 2.7.1.39 | 797515_._3_._peg_._1182 or 797515_._3_._peg_._869 | -
O-phospho-L-homoserine phosphate-lyase (adding water;L-threonine-forming) | H2O + O-Phospho-L-homoserine -> Phosphate + L-Threonine | cytosol | 4.2.3.1, 4.2.99.2 | 797515_._3_._peg_._1181 | -
L-threonine ammonia-lyase (2-oxobutanoate-forming) | L-Threonine -> NH3 + 2-Oxobutyrate | cytosol | 4.3.1.19 | 797515_._3_._peg_._1455 | -
rxn12191 | NADP + Choline <-> NADPH + H+ + Betaine aldehyde | cytosol | 1.1.1.-, 1.1.1.1 | 797515_._3_._peg_._1186 or 797515_._3_._peg_._1366 or 797515_._3_._peg_._1675 or 797515_._3_._peg_._2663 or 797515_._3_._peg_._382 | -
choline dehydrogenase | NAD + Choline <-> NADH + H+ + Betaine aldehyde | cytosol | 1.1.1.1 | 797515_._3_._peg_._1186 or 797515_._3_._peg_._1366 or 797515_._3_._peg_._1675 or 797515_._3_._peg_._2663 or 797515_._3_._peg_._382 | -
L-cystathionine cysteine-lyase (deaminating; 2-oxobutanoate-forming) | H2O + Cystathionine -> NH3 + L-Cysteine + 2-Oxobutyrate | cytosol | 4.4.1.1 | 797515_._3_._peg_._1874 or 797515_._3_._peg_._2879 or 797515_._3_._peg_._496 | -
L-serine hydro-lyase (adding hydrogen sulfide, L-cysteine-forming) | L-Serine + H+ + H2S <-> H2O + L-Cysteine | cytosol | 4.2.1.22 | 797515_._3_._peg_._1851 or 797515_._3_._peg_._2880 | -
5,10-Methylenetetrahydrofolate:glycine hydroxymethyltransferase | H2O + Glycine + 5-10-Methylenetetrahydrofolate <-> L-Serine + Tetrahydrofolate | cytosol | 2.1.2.1 | 797515_._3_._peg_._2607 | -
L-serine hydro-lyase [adding 1-C-(indol-3-yl)glycerol 3-phosphate; L-tryptophan and glyceraldehyde-3-phosphate-forming] | L-Serine + Indoleglycerol phosphate -> H2O + L-Tryptophan + Glyceraldehyde3-phosphate | cytosol | 4.2.1.20 | 797515_._3_._peg_._1905 and 797515_._3_._peg_._1906 | -
S-aminomethyldihydrolipoylprotein:(6S)-tetrahydrofolate aminomethyltransferase (ammonia-forming) | Tetrahydrofolate + S-Aminomethyldihydrolipoylprotein -> NH3 + 5-10-Methylenetetrahydrofolate + Dihydrolipolprotein | cytosol | 2.1.2.10 | 797515_._3_._peg_._2906 | -

Subsystem: Glycine, serine and threonine metabolism